# Microbial metabolism in diverse environments - Myroides odoratus
KEGG pathway moa01120
Organism: Myroides odoratus (Prokaryotes > Bacteria > Bacteroidota > Myroides)
The steps and any description are KEGG's general ones. This genome's genes are matched to them by orthology.
Class: Pathway map

Methylcitrate cycle (module M00982, complete in this genome)
1) Oxaloacetate + Propanoyl-CoA <=> 2-Methylcitrate. 2-Methylcitrate + CoA <=> Propanoyl-CoA + Oxaloacetate + H2O (R00931, EC 2.3.3.5). Catalysed by 2-methylcitrate synthase: prpC (I6I89_07740).
2) 2-Methylcitrate <=> 2-Methyl-trans-aconitate. Reaction R11263. No gene is listed for this step.
3) 2-Methyl-trans-aconitate <=> (Z)-But-2-ene-1,2,3-tricarboxylate. Reaction R11264. No gene is listed for this step.
* Alternative to steps 2-3: 2-Methylcitrate <=> (Z)-But-2-ene-1,2,3-tricarboxylate. 2-Methylcitrate <=> (Z)-But-2-ene-1,2,3-tricarboxylate + H2O (R04424, EC 4.2.1.79). Catalysed by 2-methylcitrate dehydratase: I6I89_07735.
4) (Z)-But-2-ene-1,2,3-tricarboxylate <=> (2S,3R)-3-Hydroxybutane-1,2,3-tricarboxylate. (2S,3R)-3-Hydroxybutane-1,2,3-tricarboxylate <=> (Z)-But-2-ene-1,2,3-tricarboxylate + H2O (R04425, EC 4.2.1.99). Catalysed by aconitate hydratase 2 / 2-methylisocitrate dehydratase: I6I89_03815.
5) (2S,3R)-3-Hydroxybutane-1,2,3-tricarboxylate <=> Succinate. (2S,3R)-3-Hydroxybutane-1,2,3-tricarboxylate <=> Pyruvate + Succinate (R00409, EC 4.1.3.30). Catalysed by methylisocitrate lyase: prpB (I6I89_07745).
6) Succinate <=> Fumarate. Quinone + Succinate <=> Hydroquinone + Fumarate (R02164, EC 1.3.5.1). Catalysed by succinate dehydrogenase flavoprotein subunit: I6I89_04135, I6I89_17645; succinate dehydrogenase iron-sulfur subunit: I6I89_04140, I6I89_17650; succinate dehydrogenase cytochrome b subunit: I6I89_04130, I6I89_17640.
7) Fumarate <=> (S)-Malate. (S)-Malate <=> Fumarate + H2O (R01082, EC 4.2.1.2). Catalysed by fumarate hydratase, class I: I6I89_17845; fumarate hydratase, class II: fumC (I6I89_13255).
8) (S)-Malate <=> Oxaloacetate. (S)-Malate + NAD+ <=> Oxaloacetate + NADH + H+ (R00342, EC 1.1.1.37). Catalysed by malate dehydrogenase: I6I89_05245. Alternatively: (S)-Malate + Quinone <=> Oxaloacetate + Hydroquinone (R00361, EC 1.1.5.4). Catalysed by malate dehydrogenase (quinone): I6I89_11160.

Pentose phosphate pathway, non-oxidative phase, fructose-6P => ribose-5P (module M00007, complete in this genome)
1) D-Fructose 6-phosphate + D-Glyceraldehyde 3-phosphate <=> D-Erythrose 4-phosphate + D-Xylulose 5-phosphate (R01067, EC 2.2.1.1). Catalysed by transketolase: I6I89_01475, I6I89_01480.
2) D-Erythrose 4-phosphate + D-Fructose 6-phosphate <=> Sedoheptulose 7-phosphate + D-Glyceraldehyde 3-phosphate. Sedoheptulose 7-phosphate + D-Glyceraldehyde 3-phosphate <=> D-Erythrose 4-phosphate + D-Fructose 6-phosphate (R08575, EC 2.2.1.2). Catalysed by transaldolase: fsa (I6I89_06495).
3) Sedoheptulose 7-phosphate + D-Glyceraldehyde 3-phosphate <=> D-Ribose 5-phosphate + D-Xylulose 5-phosphate (R01641, EC 2.2.1.1). Catalysed by transketolase: I6I89_01475, I6I89_01480.
4) D-Xylulose 5-phosphate <=> D-Ribulose 5-phosphate. D-Ribulose 5-phosphate <=> D-Xylulose 5-phosphate (R01529, EC 5.1.3.1). Catalysed by ribulose-phosphate 3-epimerase: I6I89_00330.
5) D-Ribulose 5-phosphate <=> D-Ribose 5-phosphate. D-Ribose 5-phosphate <=> D-Ribulose 5-phosphate (R01056, EC 5.3.1.6). Catalysed by ribose 5-phosphate isomerase B: rpiB (I6I89_16900).

Reductive pentose phosphate cycle (Calvin cycle) (module M00165, partly present)
1) CO2 + D-Ribulose 1,5-bisphosphate <=> 3-Phospho-D-glycerate. Reaction R00024. No gene is listed for this step.
2) 3-Phospho-D-glycerate <=> 3-Phospho-D-glyceroyl phosphate. ATP + 3-Phospho-D-glycerate <=> ADP + 3-Phospho-D-glyceroyl phosphate (R01512, EC 2.7.2.3). Catalysed by phosphoglycerate kinase: I6I89_16610.
3) 3-Phospho-D-glyceroyl phosphate <=> D-Glyceraldehyde 3-phosphate. D-Glyceraldehyde 3-phosphate + Orthophosphate + NAD+ <=> 3-Phospho-D-glyceroyl phosphate + NADH + H+ (R01061, EC 1.2.1.12). Catalysed by glyceraldehyde 3-phosphate dehydrogenase (phosphorylating): I6I89_03760, gap (I6I89_11375), gap (I6I89_12660).
4) D-Glyceraldehyde 3-phosphate <=> Glycerone phosphate (R01015, EC 5.3.1.1). Catalysed by triosephosphate isomerase (TIM): I6I89_12050.
5) D-Glyceraldehyde 3-phosphate + Glycerone phosphate <=> D-Fructose 1,6-bisphosphate. D-Fructose 1,6-bisphosphate <=> Glycerone phosphate + D-Glyceraldehyde 3-phosphate (R01068, EC 4.1.2.13). Catalysed by fructose-bisphosphate aldolase, class II: fbaA (I6I89_13760).
6) D-Fructose 1,6-bisphosphate <=> D-Fructose 6-phosphate. D-Fructose 1,6-bisphosphate + H2O <=> D-Fructose 6-phosphate + Orthophosphate (R00762, EC 3.1.3.11). Catalysed by fructose-1,6-bisphosphatase I: fbp (I6I89_16005).
7) D-Fructose 6-phosphate + D-Glyceraldehyde 3-phosphate <=> D-Erythrose 4-phosphate + D-Xylulose 5-phosphate. Reaction R01067 (I6I89_01475, I6I89_01480), as in step 1 of module M00007.
8) D-Erythrose 4-phosphate + Glycerone phosphate <=> Sedoheptulose 1,7-bisphosphate. Sedoheptulose 1,7-bisphosphate <=> Glycerone phosphate + D-Erythrose 4-phosphate (R01829, EC 4.1.2.13). Catalysed by fructose-bisphosphate aldolase, class II: fbaA.
9) From the product of step 7: D-Erythrose 4-phosphate + D-Fructose 6-phosphate <=> Sedoheptulose 7-phosphate + D-Glyceraldehyde 3-phosphate. Reaction R08575 (fsa), as in step 2 of module M00007.
10) From the product of step 8: Sedoheptulose 1,7-bisphosphate <=> Sedoheptulose 7-phosphate. Reaction R01845. No gene is listed for this step.
11) Sedoheptulose 7-phosphate + D-Glyceraldehyde 3-phosphate <=> D-Ribose 5-phosphate + D-Xylulose 5-phosphate. Reaction R01641 (I6I89_01475, I6I89_01480), as in step 3 of module M00007.
12) D-Ribose 5-phosphate <=> D-Ribulose 5-phosphate. Reaction R01056 (rpiB), as in step 5 of module M00007.
13) From the product of step 11: D-Xylulose 5-phosphate <=> D-Ribulose 5-phosphate. Reaction R01529 (I6I89_00330), as in step 4 of module M00007.
14) D-Ribulose 5-phosphate <=> D-Ribulose 1,5-bisphosphate. Reaction R01523. No gene is listed for this step.

Pentose phosphate pathway (Pentose phosphate cycle) (module M00004, partly present)
1) beta-D-Glucose 6-phosphate <=> D-Glucono-1,5-lactone 6-phosphate. Reaction R02736 or R10907. No gene is listed for this step.
2) D-Glucono-1,5-lactone 6-phosphate <=> 6-Phospho-D-gluconate. Reaction R02035. No gene is listed for this step.
3) 6-Phospho-D-gluconate <=> D-Ribulose 5-phosphate. Reaction R01528 or R10221. No gene is listed for this step.
4) D-Ribulose 5-phosphate <=> D-Xylulose 5-phosphate. Reaction R01529 (I6I89_00330), as in step 4 of module M00007.
5) From the product of step 3: D-Ribulose 5-phosphate <=> D-Ribose 5-phosphate. Reaction R01056 (rpiB), as in step 5 of module M00007.
6) D-Ribose 5-phosphate + D-Xylulose 5-phosphate <=> Sedoheptulose 7-phosphate + D-Glyceraldehyde 3-phosphate. Reaction R01641 (I6I89_01475, I6I89_01480), as in step 3 of module M00007.
7) Sedoheptulose 7-phosphate + D-Glyceraldehyde 3-phosphate <=> D-Erythrose 4-phosphate + D-Fructose 6-phosphate. Reaction R08575 (fsa), as in step 2 of module M00007.
8) D-Erythrose 4-phosphate + D-Xylulose 5-phosphate <=> D-Fructose 6-phosphate + D-Glyceraldehyde 3-phosphate. Reaction R01067 (I6I89_01475, I6I89_01480), as in step 1 of module M00007.
9) D-Fructose 6-phosphate <=> alpha-D-Glucose 6-phosphate. alpha-D-Glucose 6-phosphate <=> D-Fructose 6-phosphate (R13199, EC 5.3.1.9). Catalysed by glucose-6-phosphate isomerase: pgi (I6I89_16115).
10) alpha-D-Glucose 6-phosphate <=> beta-D-Glucose 6-phosphate (R02739, EC 5.3.1.9). Catalysed by glucose-6-phosphate isomerase: pgi.

Denitrification, nitrate => nitrogen (module M00529, partly present)
1) Nitrate <=> Nitrite. Reaction R00798. No gene is listed for this step.
2) Nitrite <=> Nitric oxide. Nitric oxide + H2O + Ferricytochrome c <=> Nitrite + Ferrocytochrome c + H+ (R00783, EC 1.7.2.1). Catalysed by nitrite reductase (NO-forming): nirK (I6I89_13020). Alternatively: Nitric oxide + H2O + Oxidized azurin <=> Nitrite + Reduced azurin + H+ (R00785, EC 1.7.2.1). Catalysed by nitrite reductase (NO-forming): nirK.
3) Nitric oxide <=> Nitrous oxide. 2 Nitric oxide + 2 Ferrocytochrome c + 2 H+ <=> Nitrous oxide + 2 Ferricytochrome c + H2O (R00294, EC 1.7.2.5). Catalysed by nitric oxide reductase subunit B: I6I89_13055.
4) Nitrous oxide <=> Nitrogen. Nitrogen + 2 Ferricytochrome c + H2O <=> Nitrous oxide + 2 Ferrocytochrome c + 2 H+ (R02804, EC 1.7.2.4). Catalysed by nitrous-oxide reductase: nosZ (I6I89_08815).

Further reactions
* Acetyl-CoA <=> Malonyl-CoA. ATP + Acetyl-CoA + HCO3- <=> ADP + Orthophosphate + Malonyl-CoA (R00742, EC 6.4.1.2). Catalysed by acetyl-CoA carboxylase, biotin carboxylase subunit: accC (I6I89_15865); acetyl-CoA carboxylase carboxyl transferase subunit alpha: I6I89_13365; acetyl-CoA carboxylase carboxyl transferase subunit beta: I6I89_13765; acetyl-CoA carboxylase biotin carboxyl carrier protein: accB (I6I89_15860).
* (R)-Methylmalonyl-CoA <=> Succinyl-CoA (R00833, EC 5.4.99.2). Catalysed by methylmalonyl-CoA mutase: I6I89_12695, I6I89_12700.
* (S)-3-Hydroxybutanoyl-CoA <=> Acetoacetyl-CoA. (S)-3-Hydroxybutanoyl-CoA + NAD+ <=> Acetoacetyl-CoA + NADH + H+ (R01975, EC 1.1.1.35). Catalysed by 3-hydroxyacyl-CoA dehydrogenase: I6I89_07860.
* Acetoacetyl-CoA <=> Acetyl-CoA. 2 Acetyl-CoA <=> CoA + Acetoacetyl-CoA (R00238, EC 2.3.1.16, 2.3.1.9). Catalysed by acetyl-CoA C-acetyltransferase: I6I89_06930, I6I89_12630; acetyl-CoA acyltransferase: I6I89_07865.
* Succinate <=> Succinyl-CoA. ATP + Succinate + CoA <=> ADP + Orthophosphate + Succinyl-CoA (R00405, EC 6.2.1.5). Catalysed by succinyl-CoA synthetase alpha subunit: sucD (I6I89_05190); succinyl-CoA synthetase beta subunit: sucC (I6I89_08020).
* 2-Oxoglutarate <=> Isocitrate. Isocitrate + NADP+ <=> 2-Oxoglutarate + CO2 + NADPH + H+ (R00267, EC 1.1.1.42). Catalysed by isocitrate dehydrogenase: I6I89_02130.
* Isocitrate <=> cis-Aconitate. Isocitrate <=> cis-Aconitate + H2O (R01900, EC 4.2.1.3). Catalysed by aconitate hydratase: I6I89_03830, acnA (I6I89_15650); aconitate hydratase 2 / 2-methylisocitrate dehydratase: I6I89_03815.
* cis-Aconitate <=> Citrate. Citrate <=> cis-Aconitate + H2O (R01325, EC 4.2.1.3). Catalysed by aconitate hydratase: I6I89_03830, acnA; aconitate hydratase 2 / 2-methylisocitrate dehydratase: I6I89_03815.
* Oxaloacetate + Acetyl-CoA <=> Citrate. Citrate + CoA <=> Acetyl-CoA + H2O + Oxaloacetate (R00351, EC 2.3.3.1, 2.3.3.5). Catalysed by citrate synthase: I6I89_01050; 2-methylcitrate synthase: prpC.
* Isocitrate <=> Oxalosuccinate. Isocitrate + NADP+ <=> Oxalosuccinate + NADPH + H+ (R01899, EC 1.1.1.42). Catalysed by isocitrate dehydrogenase: I6I89_02130.
* Oxalosuccinate <=> 2-Oxoglutarate. Oxalosuccinate <=> 2-Oxoglutarate + CO2 (R00268, EC 1.1.1.42). Catalysed by isocitrate dehydrogenase: I6I89_02130.
* 5-Oxopentanoate <=> Glutarate. 5-Oxopentanoate + NAD+ + H2O <=> Glutarate + NADH + H+ (R02401, EC 1.2.1.20). Catalysed by succinate-semialdehyde dehydrogenase / glutarate-semialdehyde dehydrogenase: I6I89_15535.
* Glutaryl-CoA <=> Crotonoyl-CoA. Glutaryl-CoA + Electron-transferring flavoprotein <=> Crotonoyl-CoA + Reduced electron-transferring flavoprotein + CO2 (R02488, EC 1.3.8.6). Catalysed by glutaryl-CoA dehydrogenase: I6I89_15200.
* L-2-Aminoadipate 6-semialdehyde <=> L-2-Aminoadipate (R13037). Catalysed by L-aminoadipate-semialdehyde dehydrogenase: I6I89_17210.
* Glycine <=> L-Serine. 5,10-Methylenetetrahydrofolate + Glycine + H2O <=> Tetrahydrofolate + L-Serine (R00945, EC 2.1.2.1). Catalysed by glycine hydroxymethyltransferase: I6I89_10555, I6I89_10710.
* 2-Phospho-D-glycerate <=> Phosphoenolpyruvate. 2-Phospho-D-glycerate <=> Phosphoenolpyruvate + H2O (R00658, EC 4.2.1.11). Catalysed by enolase 1/2/3: eno (I6I89_01045).
* 4-Methylbenzyl alcohol <=> p-Tolualdehyde. 4-Methylbenzyl alcohol + NAD+ <=> p-Tolualdehyde + NADH + H+ (R05282, EC 1.1.1.90). Catalysed by aryl-alcohol dehydrogenase: I6I89_07325.
* 2-Methylbenzyl alcohol <=> 2-Methylbenzaldehyde. 2-Methylbenzyl alcohol + NAD+ <=> 2-Methylbenzaldehyde + NADH + H+ (R05348, EC 1.1.1.90). Catalysed by aryl-alcohol dehydrogenase: I6I89_07325.
* 3-Methylbenzyl alcohol <=> 3-Methylbenzaldehyde. 3-Methylbenzyl alcohol + NAD+ <=> 3-Methylbenzaldehyde + NADH + H+ (R05347, EC 1.1.1.90). Catalysed by aryl-alcohol dehydrogenase: I6I89_07325.
* Phenylacetic acid <=> Phenylacetyl-CoA. ATP + Phenylacetic acid + CoA <=> AMP + Diphosphate + Phenylacetyl-CoA (R02539, EC 6.2.1.30). Catalysed by phenylacetate-CoA ligase: I6I89_16805.
* Phenylacetyl-CoA <=> 2-(1,2-Epoxy-1,2-dihydrophenyl)acetyl-CoA. Phenylacetyl-CoA + Oxygen + NADPH + H+ <=> 2-(1,2-Epoxy-1,2-dihydrophenyl)acetyl-CoA + H2O + NADP+ (R09838, EC 1.14.13.149). Catalysed by ring-1,2-phenylacetyl-CoA epoxidase subunit PaaE: I6I89_17100.
* (3S)-3-Hydroxyadipyl-CoA <=> 3-Oxoadipyl-CoA. (3S)-3-Hydroxyadipyl-CoA + NAD+ <=> 3-Oxoadipyl-CoA + NADH + H+ (R06941, EC 1.1.1.157). Catalysed by 3-hydroxybutyryl-CoA dehydrogenase: I6I89_07125, I6I89_10665.
* 3-Oxoadipyl-CoA <=> Succinyl-CoA. Succinyl-CoA + Acetyl-CoA <=> CoA + 3-Oxoadipyl-CoA (R00829, EC 2.3.1.16). Catalysed by acetyl-CoA acyltransferase: I6I89_07865.
* Acetate <=> Acetyl-CoA. ATP + Acetate + CoA <=> AMP + Diphosphate + Acetyl-CoA (R00235, EC 6.2.1.1). Catalysed by acetyl-CoA synthetase: acs (I6I89_06730).
* Formate + Tetrahydrofolate <=> 10-Formyltetrahydrofolate. Tetrahydrofolate + Formate + ATP <=> ADP + Orthophosphate + 10-Formyltetrahydrofolate (R00943, EC 6.3.4.3). Catalysed by formate--tetrahydrofolate ligase: I6I89_12835.
* 10-Formyltetrahydrofolate <=> 5,10-Methenyltetrahydrofolate. 5,10-Methenyltetrahydrofolate + H2O <=> 10-Formyltetrahydrofolate + H+ (R01655, EC 3.5.4.9). Catalysed by methylenetetrahydrofolate dehydrogenase (NADP+) / methenyltetrahydrofolate cyclohydrolase: I6I89_12185.
* 5,10-Methenyltetrahydrofolate <=> 5,10-Methylenetetrahydrofolate. 5,10-Methylenetetrahydrofolate + NADP+ <=> 5,10-Methenyltetrahydrofolate + NADPH (R01220, EC 1.5.1.5). Catalysed by methylenetetrahydrofolate dehydrogenase (NADP+) / methenyltetrahydrofolate cyclohydrolase: I6I89_12185.
* (2R)-O-Phospho-3-sulfolactate <=> (2R)-3-Sulfolactate. (2R)-O-Phospho-3-sulfolactate + H2O <=> (2R)-3-Sulfolactate + Orthophosphate (R05789, EC 3.1.3.71). Catalysed by 2-phosphosulfolactate phosphatase: I6I89_05770.
* (2R)-3-Sulfolactate <=> 3-Sulfopyruvate. (2R)-3-Sulfolactate + NAD+ <=> 3-Sulfopyruvate + NADH + H+ (R07136, EC 1.1.1.37). Catalysed by malate dehydrogenase: I6I89_05245.
* L-Aspartate <=> 4-Phospho-L-aspartate. ATP + L-Aspartate <=> ADP + 4-Phospho-L-aspartate (R00480, EC 2.7.2.4). Catalysed by aspartate kinase: I6I89_02020, I6I89_16015; bifunctional aspartokinase / homoserine dehydrogenase 1: thrA (I6I89_15185).
* 4-Phospho-L-aspartate <=> L-Aspartate 4-semialdehyde. L-Aspartate 4-semialdehyde + Orthophosphate + NADP+ <=> 4-Phospho-L-aspartate + NADPH + H+ (R02291, EC 1.2.1.11). Catalysed by aspartate-semialdehyde dehydrogenase: I6I89_15660.
* 3-Oxopropanoate <=> Acetyl-CoA. 3-Oxopropanoate + CoA + NAD+ <=> Acetyl-CoA + CO2 + NADH + H+ (R00705, EC 1.2.1.18, 1.2.1.27). Catalysed by malonate-semialdehyde dehydrogenase (acetylating) / methylmalonate-semialdehyde dehydrogenase: I6I89_07730.
* 3-Oxopropanoate <=> Acetyl-CoA. 3-Oxopropanoate + CoA + NADP+ <=> Acetyl-CoA + CO2 + NADPH + H+ (R00706, EC 1.2.1.18). Catalysed by malonate-semialdehyde dehydrogenase (acetylating) / methylmalonate-semialdehyde dehydrogenase: I6I89_07730.
* D-Fructose 6-phosphate <=> D-Fructose 1,6-bisphosphate. ATP + D-Fructose 6-phosphate <=> ADP + D-Fructose 1,6-bisphosphate (R00756, EC 2.7.1.11). Catalysed by 6-phosphofructokinase 1: pfkA (I6I89_11380).
* Oxaloacetate <=> Phosphoenolpyruvate. ATP + Oxaloacetate <=> ADP + Phosphoenolpyruvate + CO2 (R00341, EC 4.1.1.49). Catalysed by phosphoenolpyruvate carboxykinase (ATP): pckA (I6I89_00085).
* (S)-Malate <=> Pyruvate + CO2. (S)-Malate + NADP+ <=> Pyruvate + CO2 + NADPH + H+ (R00216, EC 1.1.1.40). Catalysed by malate dehydrogenase (oxaloacetate-decarboxylating)(NADP+): I6I89_14170.
* Benzyl alcohol <=> Benzaldehyde. Benzyl alcohol + NAD+ <=> Benzaldehyde + NADH + H+ (R01763, EC 1.1.1.90). Catalysed by aryl-alcohol dehydrogenase: I6I89_07325.
* Acetaldehyde <=> Acetate. Acetaldehyde + NADP+ + H2O <=> Acetate + NADPH + H+ (R00711, EC 1.2.1.-). Catalysed by aldehyde dehydrogenase: I6I89_14260.
* Succinate <=> Succinyl-CoA. Succinyl-CoA + Acetate <=> Acetyl-CoA + Succinate (R10343, EC 2.8.3.18). Catalysed by succinyl-CoA:acetate CoA-transferase: I6I89_11430.
* Fumarate + Acetoacetate <=> 4-Fumarylacetoacetate. Acetoacetate + Fumarate <=> 4-Fumarylacetoacetate + H2O (R01364, EC 3.7.1.2). Catalysed by fumarylacetoacetase: fahA (I6I89_10715); fumarylacetoacetate (FAA) hydrolase: I6I89_07955.
* Pyruvate <=> Phosphoenolpyruvate. ATP + Pyruvate <=> ADP + Phosphoenolpyruvate (R00200, EC 2.7.1.40). Catalysed by pyruvate kinase: pyk (I6I89_17535).
* Pyruvate <=> Acetyl-CoA. Pyruvate + CoA + NAD+ <=> Acetyl-CoA + CO2 + NADH + H+ (R00209, EC 1.2.1.104). Catalysed by pyruvate dehydrogenase E1 component subunit alpha: pdhA (I6I89_00730); pyruvate dehydrogenase E1 component subunit beta: I6I89_13715; dihydrolipoyl dehydrogenase: lpdA (I6I89_02475), lpdA (I6I89_04515), lpdA (I6I89_06925); pyruvate dehydrogenase E2 component (dihydrolipoyllysine-residue acetyltransferase): I6I89_00735.
* Succinate semialdehyde <=> Succinate. Succinate semialdehyde + NAD+ + H2O <=> Succinate + NADH + H+ (R00713, EC 1.2.1.16). Catalysed by succinate-semialdehyde dehydrogenase / glutarate-semialdehyde dehydrogenase: I6I89_15535.
* Succinate semialdehyde <=> Succinate. Succinate semialdehyde + NADP+ + H2O <=> Succinate + NADPH + H+ (R00714, EC 1.2.1.16, 1.2.1.79). Catalysed by succinate-semialdehyde dehydrogenase / glutarate-semialdehyde dehydrogenase: I6I89_15535.
* (S)-3-Hydroxybutanoyl-CoA <=> Acetoacetyl-CoA. (S)-3-Hydroxybutanoyl-CoA + NADP+ <=> Acetoacetyl-CoA + NADPH + H+ (R01976, EC 1.1.1.157). Catalysed by 3-hydroxybutyryl-CoA dehydrogenase: I6I89_07125, I6I89_10665.
* 2-Oxoglutarate <=> Succinyl-CoA. 2-Oxoglutarate + CoA + NAD+ <=> Succinyl-CoA + CO2 + NADH + H+ (R08549, EC 1.2.1.105). Catalysed by 2-oxoglutarate dehydrogenase E1 component: I6I89_14420; dihydrolipoyl dehydrogenase: lpdA; 2-oxoglutarate dehydrogenase E2 component (dihydrolipoamide succinyltransferase): I6I89_13530, odhB (I6I89_14415).
* L-Glutamate <=> L-Glutamyl-tRNA(Glu). tRNA(Glu) + L-Glutamate + ATP <=> L-Glutamyl-tRNA(Glu) + Diphosphate + AMP (R05578, EC 6.1.1.17). Catalysed by glutamyl-tRNA synthetase: I6I89_16810.
* L-Glutamyl-tRNA(Glu) <=> (S)-4-Amino-5-oxopentanoate. L-Glutamyl-tRNA(Glu) + NADPH + H+ <=> (S)-4-Amino-5-oxopentanoate + tRNA(Glu) + NADP+ (R04109, EC 1.2.1.70). Catalysed by glutamyl-tRNA reductase: hemA (I6I89_17800).
* (S)-4-Amino-5-oxopentanoate <=> 5-Aminolevulinate. 5-Aminolevulinate <=> (S)-4-Amino-5-oxopentanoate (R02272, EC 5.4.3.8). Catalysed by glutamate-1-semialdehyde 2,1-aminomutase: hemL (I6I89_00550).
* 5-Aminolevulinate <=> Porphobilinogen. 2 5-Aminolevulinate <=> Porphobilinogen + 2 H2O (R00036, EC 4.2.1.24). Catalysed by porphobilinogen synthase: hemB (I6I89_17830).
* Porphobilinogen <=> Hydroxymethylbilane. 4 Porphobilinogen + H2O <=> Hydroxymethylbilane + 4 Ammonia (R00084, EC 2.5.1.61). Catalysed by hydroxymethylbilane synthase: hemC (I6I89_17805).
* Hydroxymethylbilane <=> Uroporphyrinogen III. Hydroxymethylbilane <=> Uroporphyrinogen III + H2O (R03165, EC 4.2.1.75). Catalysed by uroporphyrinogen-III synthase: I6I89_00090, I6I89_17810.
* 3-Phospho-D-glycerate <=> 3-Phosphonooxypyruvate. 3-Phospho-D-glycerate + NAD+ <=> 3-Phosphonooxypyruvate + NADH + H+ (R01513, EC 1.1.1.95). Catalysed by D-3-phosphoglycerate dehydrogenase / 2-oxoglutarate reductase: I6I89_03465, I6I89_17290.
* Glycerone phosphate <=> Methylglyoxal. Glycerone phosphate <=> Methylglyoxal + Orthophosphate (R01016, EC 4.2.3.3). Catalysed by methylglyoxal synthase: I6I89_11365.
* D-Ribose 5-phosphate <=> 5-Phospho-alpha-D-ribose 1-diphosphate. ATP + D-Ribose 5-phosphate <=> AMP + 5-Phospho-alpha-D-ribose 1-diphosphate (R01049, EC 2.7.6.1). Catalysed by ribose-phosphate pyrophosphokinase: I6I89_17385.
* L-Serine <=> O-Acetyl-L-serine. L-Serine + Acetyl-CoA <=> O-Acetyl-L-serine + CoA (R00586, EC 2.3.1.30). Catalysed by serine O-acetyltransferase: I6I89_06150.
* Hydrogen sulfide + O-Acetyl-L-serine <=> Acetate + L-Cysteine. O-Acetyl-L-serine + Hydrogen sulfide <=> L-Cysteine + Acetate (R00897, EC 2.5.1.47). Catalysed by cysteine synthase: cysK (I6I89_06145).
* L-Serine <=> 5,10-Methylenetetrahydromethanopterin. L-Serine + 5,6,7,8-Tetrahydromethanopterin <=> 5,10-Methylenetetrahydromethanopterin + Glycine + H2O (R09099, EC 2.1.2.1). Catalysed by glycine hydroxymethyltransferase: I6I89_10555, I6I89_10710.
* 2-Phospho-D-glycerate <=> 3-Phospho-D-glycerate (R01518, EC 5.4.2.12). Catalysed by 2,3-bisphosphoglycerate-independent phosphoglycerate mutase: I6I89_14690.
* alpha-D-Glucose 6-phosphate <=> beta-D-Fructose 6-phosphate (R02740, EC 5.3.1.9). Catalysed by glucose-6-phosphate isomerase: pgi.
* Homogentisate <=> 4-Maleylacetoacetate. Homogentisate + Oxygen <=> 4-Maleylacetoacetate (R02519, EC 1.13.11.5). Catalysed by homogentisate 1,2-dioxygenase: I6I89_16140.
* L-Aspartate 4-semialdehyde <=> (2S,4S)-4-Hydroxy-2,3,4,5-tetrahydrodipicolinate. L-Aspartate 4-semialdehyde + Pyruvate <=> (2S,4S)-4-Hydroxy-2,3,4,5-tetrahydrodipicolinate + H2O (R10147, EC 4.3.3.7). Catalysed by 4-hydroxy-tetrahydrodipicolinate synthase: I6I89_02415.
* 3-Hydroxypimeloyl-CoA <=> 3-Oxopimeloyl-CoA. 3-Hydroxypimeloyl-CoA + NAD+ <=> 3-Oxopimeloyl-CoA + NADH + H+ (R05305, EC 1.1.1.35). Catalysed by 3-hydroxyacyl-CoA dehydrogenase: I6I89_07860.
* 3-Oxopimeloyl-CoA <=> Glutaryl-CoA. 3-Oxopimeloyl-CoA + CoA <=> Glutaryl-CoA + Acetyl-CoA (R05586, EC 2.3.1.16). Catalysed by acetyl-CoA acyltransferase: I6I89_07865.
* Urea <=> HCO3- + Ammonia. Urea + 2 H2O <=> HCO3- + 2 Ammonia (R13420, EC 3.5.1.5). Catalysed by urease subunit alpha: ureC (I6I89_07470); urease subunit beta: I6I89_07475; urease subunit gamma: ureA (I6I89_07480).
* Ammonia <=> L-Glutamine. ATP + L-Glutamate + Ammonia <=> ADP + Orthophosphate + L-Glutamine (R00253, EC 6.3.1.2). Catalysed by glutamine synthetase: I6I89_03955.
* 3'-Phosphoadenylyl sulfate <=> Adenylyl sulfate. 3'-Phosphoadenylyl sulfate + H2O <=> Adenylyl sulfate + Orthophosphate (R00508, EC 3.1.3.7). Catalysed by bifunctional oligoribonuclease and PAP phosphatase NrnA: I6I89_13175.
* Hydrogen sulfide <=> Polysulfide. n Hydrogen sulfide + n Quinone <=> Polysulfide + n Hydroquinone (R10152, EC 1.8.5.4). Catalysed by sulfide:quinone oxidoreductase: I6I89_12170.
* Thiosulfate <=> Sulfite. Thiosulfate + Cyanide ion <=> Sulfite + Thiocyanate (R01931, EC 2.8.1.1). Catalysed by thiosulfate sulfurtransferase: I6I89_04885.
* UDP-glucose <=> UDP-glucuronate. UDP-glucose + H2O + 2 NAD+ <=> UDP-glucuronate + 2 NADH + 2 H+ (R00286, EC 1.1.1.22). Catalysed by UDPglucose 6-dehydrogenase: I6I89_09335.
* Ethanol <=> Acetaldehyde. Ethanol + NADP+ <=> Acetaldehyde + NADPH + H+ (R00746, EC 1.1.1.2). Catalysed by alcohol dehydrogenase (NADP+): I6I89_08625.
* D-Fructose 1-phosphate <=> Glycerone phosphate. D-Fructose 1-phosphate <=> Glycerone phosphate + D-Glyceraldehyde (R02568, EC 4.1.2.13). Catalysed by fructose-bisphosphate aldolase, class II: fbaA.
* D-Glucose 1-phosphate <=> alpha-D-Glucose 6-phosphate (R00959, EC 5.4.2.2). Catalysed by phosphoglucomutase: I6I89_03230.
* Butanoyl-CoA <=> Crotonoyl-CoA. Butanoyl-CoA + NAD+ <=> Crotonoyl-CoA + NADH + H+ (R01171, EC 1.3.1.44). Catalysed by enoyl-[acyl-carrier protein] reductase / trans-2-enoyl-CoA reductase (NAD+): I6I89_11705.
* Pyridoxamine <=> Pyridoxal. Pyridoxamine + H2O + Oxygen <=> Pyridoxal + Ammonia + Hydrogen peroxide (R01710, EC 1.4.3.5). Catalysed by pyridoxamine 5'-phosphate oxidase: pdxH (I6I89_11220).
* Pyridoxine <=> Pyridoxal. Pyridoxine + Oxygen <=> Pyridoxal + Hydrogen peroxide (R01711, EC 1.4.3.5). Catalysed by pyridoxamine 5'-phosphate oxidase: pdxH.
* L-Threonine <=> Glycine. L-Threonine <=> Glycine + Acetaldehyde (R00751, EC 4.1.2.48). Catalysed by threonine aldolase: I6I89_04205, I6I89_07965.
* L-Homoserine <=> L-Aspartate 4-semialdehyde. L-Homoserine + NAD+ <=> L-Aspartate 4-semialdehyde + NADH + H+ (R01773, EC 1.1.1.3). Catalysed by bifunctional aspartokinase / homoserine dehydrogenase 1: thrA.
* L-Homoserine <=> L-Aspartate 4-semialdehyde. L-Homoserine + NADP+ <=> L-Aspartate 4-semialdehyde + NADPH + H+ (R01775, EC 1.1.1.3). Catalysed by bifunctional aspartokinase / homoserine dehydrogenase 1: thrA.
* LL-2,6-Diaminoheptanedioate <=> meso-2,6-Diaminoheptanedioate (R02735, EC 5.1.1.7). Catalysed by diaminopimelate epimerase: I6I89_03770.
* meso-2,6-Diaminoheptanedioate <=> L-Lysine. meso-2,6-Diaminoheptanedioate <=> L-Lysine + CO2 (R00451, EC 4.1.1.20). Catalysed by diaminopimelate decarboxylase: lysA (I6I89_02025).
* D-Allose 6-phosphate <=> D-Allulose 6-phosphate (R09030, EC 5.3.1.6). Catalysed by ribose 5-phosphate isomerase B: rpiB.
* 3-Hydroxy-3-(4-methylpent-3-en-1-yl)glutaryl-CoA <=> 7-Methyl-3-oxo-6-octenoyl-CoA. 3-Hydroxy-3-(4-methylpent-3-en-1-yl)glutaryl-CoA <=> 7-Methyl-3-oxo-6-octenoyl-CoA + Acetate (R08090, EC 4.1.3.4). Catalysed by hydroxymethylglutaryl-CoA lyase: I6I89_10430.
* 7-Methyl-3-oxo-6-octenoyl-CoA <=> 5-Methylhex-4-enoyl-CoA + Acetyl-CoA. 7-Methyl-3-oxo-6-octenoyl-CoA + CoA <=> 5-Methylhex-4-enoyl-CoA + Acetyl-CoA (R08091, EC 2.3.1.16). Catalysed by acetyl-CoA acyltransferase: I6I89_07865.
* 5-Methyl-3-oxo-4-hexenoyl-CoA <=> 3-Methylcrotonyl-CoA. 5-Methyl-3-oxo-4-hexenoyl-CoA + CoA <=> 3-Methylcrotonyl-CoA + Acetyl-CoA (R08095, EC 2.3.1.16). Catalysed by acetyl-CoA acyltransferase: I6I89_07865.
* O-Phospho-L-serine <=> 3-Phosphonooxypyruvate. O-Phospho-L-serine + 2-Oxoglutarate <=> 3-Phosphonooxypyruvate + L-Glutamate (R04173, EC 2.6.1.52). Catalysed by phosphoserine aminotransferase: serC (I6I89_03460), serC (I6I89_08475).
* 2,3,4,5-Tetrahydrodipicolinate <=> (2S,4S)-4-Hydroxy-2,3,4,5-tetrahydrodipicolinate. 2,3,4,5-Tetrahydrodipicolinate + NAD+ + H2O <=> (2S,4S)-4-Hydroxy-2,3,4,5-tetrahydrodipicolinate + NADH + H+ (R04198, EC 1.17.1.8). Catalysed by 4-hydroxy-tetrahydrodipicolinate reductase: dapB (I6I89_13200).
* 2,3,4,5-Tetrahydrodipicolinate <=> (2S,4S)-4-Hydroxy-2,3,4,5-tetrahydrodipicolinate. 2,3,4,5-Tetrahydrodipicolinate + NADP+ + H2O <=> (2S,4S)-4-Hydroxy-2,3,4,5-tetrahydrodipicolinate + NADPH + H+ (R04199, EC 1.17.1.8). Catalysed by 4-hydroxy-tetrahydrodipicolinate reductase: dapB.
* 2,3,4,5-Tetrahydrodipicolinate <=> N-Succinyl-2-L-amino-6-oxoheptanedioate. Succinyl-CoA + 2,3,4,5-Tetrahydrodipicolinate + H2O <=> CoA + N-Succinyl-2-L-amino-6-oxoheptanedioate (R04365, EC 2.3.1.117). Catalysed by 2,3,4,5-tetrahydropyridine-2,6-dicarboxylate N-succinyltransferase: I6I89_04920.
* N-Succinyl-LL-2,6-diaminoheptanedioate <=> N-Succinyl-2-L-amino-6-oxoheptanedioate. N-Succinyl-LL-2,6-diaminoheptanedioate + 2-Oxoglutarate <=> N-Succinyl-2-L-amino-6-oxoheptanedioate + L-Glutamate (R04475, EC 2.6.1.17). Catalysed by acetylornithine/N-succinyldiaminopimelate aminotransferase: I6I89_09110, I6I89_17060.
* Benzoylacetyl-CoA <=> Benzoyl-CoA. Benzoylacetyl-CoA + CoA <=> Benzoyl-CoA + Acetyl-CoA (R05506, EC 2.3.1.16). Catalysed by acetyl-CoA acyltransferase: I6I89_07865.
* Trimethylamine N-oxide <=> Trimethylamine. Trimethylamine + NADPH + H+ + Oxygen <=> Trimethylamine N-oxide + NADP+ + H2O (R05623, EC 1.14.13.148). Catalysed by trimethylamine monooxygenase: I6I89_00305.
* 3,24-Dioxocholest-4-en-26-oyl-CoA <=> 3-Oxochol-4-en-24-oyl-CoA. 3,24-Dioxocholest-4-en-26-oyl-CoA + CoA <=> 3-Oxochol-4-en-24-oyl-CoA + Propanoyl-CoA (R13467, EC 2.3.1.16). Catalysed by acetyl-CoA acyltransferase: I6I89_07865.
* 3,22-Dioxochol-4-en-24-oyl-CoA <=> 3-Oxopregnene-20-carboxyl-CoA. 3,22-Dioxochol-4-en-24-oyl-CoA + CoA <=> 3-Oxopregnene-20-carboxyl-CoA + Acetyl-CoA (R13471, EC 2.3.1.16). Catalysed by acetyl-CoA acyltransferase: I6I89_07865.
* 3-[(3aS,4S,5R,7aS)-5-Hydroxy-7a-methyl-1-oxooctahydro-1H-inden-4-yl]-3-oxopropanoyl-CoA <=> (3aS,4S,5R,7aS)-5-Hydroxy-7a-methyl-1-oxooctahydro-1H-indene-4-carboxyl-CoA + Acetyl-CoA. 3-[(3aS,4S,5R,7aS)-5-Hydroxy-7a-methyl-1-oxooctahydro-1H-inden-4-yl]-3-oxopropanoyl-CoA + CoA <=> (3aS,4S,5R,7aS)-5-Hydroxy-7a-methyl-1-oxooctahydro-1H-indene-4-carboxyl-CoA + Acetyl-CoA (R13479, EC 2.3.1.16). Catalysed by acetyl-CoA acyltransferase: I6I89_07865.
* 9-Carboxy-6-methyl-3,7-dioxononanoyl-CoA <=> 7-Carboxy-4-methyl-5-oxoheptanoyl-CoA. 9-Carboxy-6-methyl-3,7-dioxononanoyl-CoA + CoA <=> 7-Carboxy-4-methyl-5-oxoheptanoyl-CoA + Acetyl-CoA (R13483, EC 2.3.1.16). Catalysed by acetyl-CoA acyltransferase: I6I89_07865.

Other genes on the map
* I6I89_18085: ferredoxin [K04755]

Modules complete in this genome
* Pentose phosphate pathway, non-oxidative phase, fructose-6P => ribose-5P (M00007)
* Methylcitrate cycle (M00982)

Related pathways
* Glycolysis / Gluconeogenesis; Citrate cycle (TCA cycle); Pentose phosphate pathway; Fructose and mannose metabolism; Purine metabolism; Glycine, serine and threonine metabolism; Lysine biosynthesis; Lysine degradation; Tyrosine metabolism; Phenylalanine metabolism; Benzoate degradation; Inositol phosphate metabolism; Pyruvate metabolism; Xylene degradation; Glyoxylate and dicarboxylate metabolism; Styrene degradation; Methane metabolism; Carbon fixation by Calvin cycle; Other carbon fixation pathways; Vitamin B6 metabolism; Nicotinate and nicotinamide metabolism; Pinene, camphor and geraniol degradation; Nitrogen metabolism; Sulfur metabolism
